One subsystem of fmt.metaG.01044A.bin.149.KEGGprot.extended (emmamglass/reconstructor), a genome-scale metabolic model of an organism or community that the file does not name: 9 reactions and 11 genes.
The model file names no subsystems; reactions are grouped by the subsystem or pathway that their identifiers have in BiGG, VMH, KEGG or MetaCyc, so a group may be only a fragment of its pathway.
Gene identifiers with a prefix, such as rob:CK5_06860, appear to be sequence matches in KEGG and can belong to other species.

1. 1-Deoxy-D-Xylulose-5-Phosphate Synthase, EC 2.2.1.7
   Pyruvate + H+ + Glyceraldehyde3-phosphate => 1-deoxy-D-xylulose5-phosphate + CO2  (cytosol)
   Genes: rob:CK5_06860 or rgn:RGna_11445

2. rxn02485
   Toxopyrimidine => AIR  (cytosol)
   Genes: rob:CK5_17300

3. Hydroxyethylthiazole Kinase, EC 2.7.1.50
   4-Methyl-5--2-hydroxyethyl-thiazole + ATP <=> ADP + H+ + 4-Methyl-5--2-phosphoethyl-thiazole  (cytosol)
   Genes: rob:CK5_17330

4. Tmp-Ppase, EC 2.5.1.3
   4-Methyl-5--2-phosphoethyl-thiazole + 4-Amino-2-methyl-5-diphosphomethylpyrimidine + H+ <=> Thiamine phosphate + PPi  (cytosol)
   Genes: rob:CK5_02850 or rob:CK5_17320 or rim:ROI_24880

5. Rxnqt-4191.D, EC 3.1.3.-, 3.1.3.100, 3.1.3.2
   H2O + Thiamine phosphate => Thiamin + Phosphate + H+  (cytosol)
   Genes: rob:CK5_17440

6. Thiamine Pyrophosphokinase, EC 2.7.6.2
   ATP + Thiamin <=> AMP + TPP + H+  (cytosol)
   Genes: rob:CK5_17460

7. Thiamin Diphosphate Phosphohydrolase, EC 3.6.1.15
   H2O + TPP <=> Phosphate + H+ + Thiamine phosphate  (cytosol)
   Genes: rob:CK5_17440 or rob:CK5_22810

8. Hydroxymethylpyrimidine Kinase (Phosphorylating), EC 2.7.1.49
   ATP + Toxopyrimidine <=> ADP + H+ + 4-Amino-5-phosphomethyl-2-methylpyrimidine  (cytosol)
   Genes: rob:CK5_17310

9. Hydroxymethylpyrimidine Phosphokinase, EC 2.7.4.7
   4-Amino-5-phosphomethyl-2-methylpyrimidine + ATP <=> ADP + 4-Amino-2-methyl-5-diphosphomethylpyrimidine  (cytosol)
   Genes: rob:CK5_17310

Subsystem: Thiamine metabolism